One subsystem of AGORA2 Klebsiella pneumoniae subsp pneumoniae WGLW5, a genome-scale metabolic model of Klebsiella pneumoniae subsp pneumoniae WGLW5, version 2.01: 19 reactions and 19 genes.
Reactions are grouped by the subsystem they have in other AGORA2 strains.

reaction | equation | compartment | EC | gene rule | PMID
1-deoxy-D-xylulose 5-phosphate synthase | Glyceraldehyde 3-phosphate + H+ + Pyruvate -> CO2 + 1-deoxy-D-xylulose 5-phosphate | cytoplasm | 4.1.3.37 | HMPREF1308_RS24300 or WP_004144655.1 | -
1-deoxy-D-xylulose reductoisomerase, reversible | 1-deoxy-D-xylulose 5-phosphate + H+ + NADPH <-> 2-C-methyl-D-erythritol 4-phosphate + NADP+ | cytoplasm | 1.1.1.267 | HMPREF1308_RS25205 or WP_002889310.1 | -
2-C-methyl-D-erythritol 4-phosphate cytidylyltransferase | 2-C-methyl-D-erythritol 4-phosphate + CTP + H+ -> 4-(cytidine 5-diphospho)-2-C-methyl-D-erythritol + Diphosphate | cytoplasm | 2.7.7.60 | HMPREF1308_RS10615 or WP_004185425.1 | -
4-(cytidine 5-diphospho)-2-C-methyl-D-erythritol kinase | 4-(cytidine 5-diphospho)-2-C-methyl-D-erythritol + ATP -> 2-phospho-4-(cytidine 5-diphospho)-2-C-methyl-D-erythritol + ADP + H+ | cytoplasm | 2.7.1.148 | HMPREF1308_RS15125 | -
2-C-methyl-D-erythritol 2,4-cyclodiphosphate synthase | 2-phospho-4-(cytidine 5-diphospho)-2-C-methyl-D-erythritol -> 2-C-methyl-D-erythritol 2,4-cyclodiphosphate + CMP | cytoplasm | 4.6.1.12 | WP_002915113.1 or HMPREF1308_RS10620 | -
2C-methyl-D-erythritol 2,4 cyclodiphosphate dehydratase | 2-C-methyl-D-erythritol 2,4-cyclodiphosphate + NADH -> 1-hydroxy-2-methyl-2-(E)-butenyl 4-diphosphate + H2O + NAD+ | cytoplasm | 1.17.7.1 | HMPREF1308_RS11890 | -
1-hydroxy-2-methyl-2-(E)-butenyl 4-diphosphate reductase (dmpp) | 1-hydroxy-2-methyl-2-(E)-butenyl 4-diphosphate + H+ + NADH -> Dimethylallyl diphosphate + H2O + NAD+ | cytoplasm | 1.17.1.2 | HMPREF1308_RS25970 or WP_002887979.1 | -
Dimethylallyl-diphosphate:aspulvinone-E dimethylallyltransferase | Aspulvinone E + 2 Dimethylallyl diphosphate <-> Aspulvinone H + 2 Diphosphate | cytoplasm | - | HMPREF1308_RS04700 | -
4-hydroxy-3-methylbut-2-enyl diphosphate reductase (NADP), reversible | 1-hydroxy-2-methyl-2-(E)-butenyl 4-diphosphate + H+ + NADPH <-> Dimethylallyl diphosphate + H2O + NADP+ | cytoplasm | 1.17.1.2 | WP_002887979.1 or HMPREF1308_RS25970 | -
dimethylallyl-diphosphate:leachianone-G 2-dimethylallyltransferase | Dimethylallyl diphosphate + Leachianone G <-> Diphosphate + Sophoraflavanone G | cytoplasm | - | HMPREF1308_RS04015 | -
dimethylallyl-diphosphate:naringenin 8-dimethylallyltransferase | Dimethylallyl diphosphate + Naringenin <-> Flavaprenin + Diphosphate | cytoplasm | - | WP_002882914.1 or HMPREF1308_RS00725 | -
1-hydroxy-2-methyl-2-(E)-butenyl 4-diphosphate reductase (ipdp) | 1-hydroxy-2-methyl-2-(E)-butenyl 4-diphosphate + H+ + NADH -> H2O + Isopentenyl diphosphate + NAD+ | cytoplasm | 1.17.1.2 | HMPREF1308_RS25970 or WP_002887979.1 | -
geranylgeranyltranstransferase | 2-trans,6-trans,10-trans-geranylgeranyl diphosphate(3-) + Isopentenyl diphosphate -> all-trans-Pentaprenyl diphosphate + Diphosphate | cytoplasm | 2.5.1.81 | WP_004144907.1 or HMPREF1308_RS08165 | -
trans-pentaprenyltranstransferase | Isopentenyl diphosphate + all-trans-Pentaprenyl diphosphate -> all-trans-Hexaprenyl diphosphate + Diphosphate | cytoplasm | 2.5.1.90 | WP_004144907.1 or HMPREF1308_RS08165 | -
trans-hexaprenyltranstransferase | all-trans-Hexaprenyl diphosphate + Isopentenyl diphosphate -> all-trans-Heptaprenyl diphosphate + Diphosphate | cytoplasm | 2.5.1.30 | HMPREF1308_RS08165 or WP_004144907.1 | -
all-trans-Heptaprenyltransferase | all-trans-Heptaprenyl diphosphate + Isopentenyl diphosphate -> all-trans-Octaprenyl diphosphate + Diphosphate | cytoplasm | 2.5.1.90 | WP_004144907.1 or HMPREF1308_RS08165 | -
isopentenyl-diphosphateNAD(P)+ oxidoreductase | 1-hydroxy-2-methyl-2-(E)-butenyl 4-diphosphate + H+ + NADPH -> H2O + Isopentenyl diphosphate + NADP+ | cytoplasm | 1.17.1.2 | WP_002887979.1 or HMPREF1308_RS25970 | -
S-prenyl-L-cysteine:oxygen oxidoreductase | H2O + O2 + Prenyl-L-cysteine -> L-cysteine + Hydrogen peroxide + Prenal | cytoplasm | - | WP_004186667.1 | -
solanesyl-diphosphate:4-hydroxybenzoate nonaprenyltransferase | 4-hydroxybenzoate + all-trans-Nonaprenyl diphosphate; solanesyl diphosphate <-> Nonaprenyl-4-hydroxybenzoate + Diphosphate | cytoplasm | - | HMPREF1308_RS04700 | -

Subsystem: Terpenoid backbone biosynthesis